A KEGG organism pathway
Organism: Candidatus Karelsulcia muelleri Sulcia-ALF (Prokaryotes > Bacteria > Bacteroidota > Karelsulcia)
Derived from the reference map by orthology, which does not show that the pathway is active here.
Only part of this genome's gene assignments is listed here.

Reactions
- L-Valine <=> 3-Methyl-2-oxobutanoic acid. L-Valine + 2-Oxoglutarate <=> 3-Methyl-2-oxobutanoic acid + L-Glutamate (R01214, EC 2.6.1.42). Catalysed by branched-chain amino acid aminotransferase: ilvE (SULALF_076).
- Pyruvate => (S)-2-Acetolactate. (S)-2-Acetolactate + CO2 <=> 2 Pyruvate (R00226, EC 2.2.1.6). Catalysed by acetolactate synthase I/II/III large subunit: ilvB (SULALF_223).
- (S)-2-Acetolactate => (R)-2,3-Dihydroxy-3-methylbutanoate. (R)-2,3-Dihydroxy-3-methylbutanoate + NADP+ <=> (S)-2-Acetolactate + NADPH + H+ (R04439, EC 1.1.1.86). Catalysed by ketol-acid reductoisomerase: ilvC (SULALF_221).
- (R)-2,3-Dihydroxy-3-methylbutanoate => 3-Methyl-2-oxobutanoic acid. (R)-2,3-Dihydroxy-3-methylbutanoate <=> 3-Methyl-2-oxobutanoic acid + H2O (R04441, EC 4.2.1.9). Catalysed by dihydroxy-acid dehydratase: ilvD (SULALF_224).

The pathway described above: Pantothenate and CoA biosynthesis - Candidatus Karelsulcia muelleri Sulcia-ALF
KEGG pathway smv00770
Class: Metabolism > Metabolism of cofactors and vitamins
